EMBL GEMs Christensenella minuta DSM 22607: Valine, leucine and isoleucine degradation
Organism: Christensenella minuta DSM 22607
3 reactions and 2 genes.
The model file names no subsystems; reactions are grouped by the subsystem or pathway that their identifiers have in BiGG, VMH, KEGG or MetaCyc, so a group may be only a fragment of its pathway.

reaction | equation | compartment | EC | gene rule | PMID
2 Methylprop 2 enoyl CoA  2 Methylbut 2 enoyl CoA | H2O + Trans-2-Methylbut-2-enoyl-CoA <=> (S)-3-Hydroxy-2-methylbutyryl-CoA | cytosol | 4.2.1.17 | B1H56_RS13810 [WP_066522841_1] | -
3 hydroxyacyl CoA dehydrogenase  2 Methylacetoacetyl CoA | NAD+ + (S)-3-Hydroxy-2-methylbutyryl-CoA <=> H+ + NADH + 2-Methyl-3-acetoacetyl-CoA | cytosol | 1.1.1.35 | - | -
2-Methylacetyl-CoA thiolase | CoA + 2-Methyl-3-acetoacetyl-CoA => Acetyl-CoA + Propanoyl-CoA | cytosol | 2.3.1.9 | B1H56_RS13370 [WP_066523353_1] | -